One subsystem of metacyc_16_0_correct_with_REVERSE (sthiele/pyasp), a genome-scale metabolic model of an organism or community that the file does not name: 3 reactions.
The model file names no subsystems; reactions are grouped by the subsystem or pathway that their identifiers have in BiGG, VMH, KEGG or MetaCyc, so a group may be only a fragment of its pathway.

1. rxn03711
   2,2+,3-trihydroxybiphenyl: C12H10O3 + oxygen: O2 -> 2-hydroxy-6-oxo-6-(2-hydroxyphenyl)-hexa-2,4-dienoate: C12H8O5 + 2 H+: H  (CCO-CYTOSOL)

2. R608-RXN
   2-hydroxy-6-oxo-6-(2-hydroxyphenyl)-hexa-2,4-dienoate: C12H8O5 + H2O: H2O -> 2-oxopent-4-enoate: C5H5O3 + salicylate: C7H5O3  (CCO-CYTOSOL)

3. rxn03734
   H+: H + dibenzofuran: C12H8O + NADH: C21H27N7O14P2 + oxygen: O2 -> 2,2+,3-trihydroxybiphenyl: C12H10O3 + NAD+: C21H26N7O14P2  (CCO-CYTOSOL)

Subsystem: dibenzofuran degradation